model_spneumoniaeR6 (BioSystemsUM/biomeneco): Terpenoid backbone biosynthesis
Organism: an organism or community that the file does not name
10 reactions and 8 genes.

reaction | equation | compartment | EC | gene rule | PMID
2Acetyl-CoA=>CoA+Acetoacetyl-CoA | 2 Acetyl-CoA → CoA + Acetoacetyl-CoA | cytoplasmic | 2.3.1.9 | - | -
Acetyl-CoA+H2O+Acetoacetyl-CoA=>(S)-3-Hydroxy-3-methylglutaryl-CoA+CoA | H2O + Acetyl-CoA + Acetoacetyl-CoA → (S)-3-Hydroxy-3-methylglutaryl-CoA + CoA | cytoplasmic | 2.3.3.10 | mvaS [spr1571] | -
(S)-3-Hydroxy-3-methylglutaryl-CoA+2NADH+2H+=>(R)-Mevalonate+CoA+2NAD+ | 2 NADH + (S)-3-Hydroxy-3-methylglutaryl-CoA + 2 H+ → CoA + (R)-Mevalonate + 2 NAD+ | cytoplasmic | 1.1.1.88 | mvaA [spr1570] | -
ATP+(R)-Mevalonate=>ADP+(R)-5-Phosphomevalonate | (R)-Mevalonate + ATP → (R)-5-Phosphomevalonate + ADP | cytoplasmic | 2.7.1.36 | mvk [spr0338] | -
ATP+(R)-5-Phosphomevalonate=>ADP+(R)-5-Diphosphomevalonate | (R)-5-Phosphomevalonate + ATP → (R)-5-Diphosphomevalonate + ADP | cytoplasmic | 2.7.4.2 | mvaK2 [spr0340] | -
ATP+(R)-5-Diphosphomevalonate=>ADP+Orthophosphate+Isopentenyldiphosphate+CO2 | (R)-5-Diphosphomevalonate + ATP → Orthophosphate + ADP + CO2 + Isopentenyl diphosphate | cytoplasmic | 4.1.1.33 | mvd1 [spr0339] | -
trans,trans-Farnesyldiphosphate+8Isopentenyldiphosphate=>di-trans,poly-cis-Undecaprenyldiphosphate+8Diphosphate | trans,trans-Farnesyl diphosphate + 8 Isopentenyl diphosphate → di-trans,poly-cis-Undecaprenyl diphosphate + 8 Diphosphate | cytoplasmic | 2.5.1.31 | uppS [spr0240] | -
Isopentenyldiphosphate=>Dimethylallyldiphosphate | Isopentenyl diphosphate → Dimethylallyl diphosphate | cytoplasmic | 5.3.3.2 | fni [spr0341] | -
Dimethylallyldiphosphate+Isopentenyldiphosphate=>Diphosphate+Geranyldiphosphate | Dimethylallyl diphosphate + Isopentenyl diphosphate → Geranyl diphosphate + Diphosphate | cytoplasmic | 2.5.1.1 | ispA [spr1087] | -
Geranyldiphosphate+Isopentenyldiphosphate=>Diphosphate+trans,trans-Farnesyldiphosphate | Geranyl diphosphate + Isopentenyl diphosphate → trans,trans-Farnesyl diphosphate + Diphosphate | cytoplasmic | 2.5.1.10 | ispA [spr1087] | -

Genes: mvk, mvaA, uppS, mvaK2, fni, ispA, mvd1, mvaS